Generated by homology with MetaCyc database (JunGeng/Microbiota-D3): formaldehyde assimilation II (assimilatory RuMP Cycle)
Organism: an organism or community that the file does not name
6 reactions and 15 genes.

1. fructose-bisphosphate aldolase;fructose-1,6-bisphosphate aldolase;D-fructose-1,6-bisphosphate D-glyceraldehyde-3-phosphate-lyase (glycerone-phosphate-forming);fructose bisphosphate aldolase;D-fructose 1,6-bisphosphate aldolase, EC 4.1.2.13
   beta-D-fructose 1,6-bisphosphate <-> glycerone phosphate + D-glyceraldehyde 3-phosphate  (system)
   Genes: WP_003501083.1 or WP_003502144.1 or WP_003503902.1 or WP_044911353.1

2. transketolase;D-fructose 6-phosphate:D-glyceraldehyde-3-phosphate glycolaldehydetransferase, EC 2.2.1.1
   D-erythrose 4-phosphate + D-xylulose 5-phosphate <-> beta-D-fructofuranose 6-phosphate + D-glyceraldehyde 3-phosphate  (system)
   Genes: WP_003498754.1 or WP_003503291.1 or WP_003504762.1 or WP_003504771.1 or WP_003504937.1

3. 6-phosphofructokinase;6-phosphofructose kinase, EC 2.7.1.11
   ATP + beta-D-fructofuranose 6-phosphate -> ADP + beta-D-fructose 1,6-bisphosphate + H+  (system)
   Genes: WP_003498084.1 or WP_003501899.1 or WP_003504875.1

4. transketolase;sedoheptulose-7-phosphate:D-glyceraldehyde-3-phosphate glycoaldehyde transferase, EC 2.2.1.1
   Sedoheptulose7-phosphate + D-glyceraldehyde 3-phosphate <-> ribose-5-phosphate + D-xylulose 5-phosphate  (system)
   Genes: WP_003498754.1 or WP_003503291.1 or WP_003504762.1 or WP_003504771.1 or WP_003504937.1

5. ribose-5-phosphate isomerase;ribose-5-phosphate isomerase A;ribose 5-phosphate isomerase, EC 5.3.1.6
   ribose-5-phosphate <-> D-ribulose 5-phosphate  (system)
   Genes: WP_003500449.1

6. ribulose-phosphate 3-epimerase;ribulose phosphate 3-epimerase;pentose-5-phosphate 3-epimerase, EC 5.1.3.1
   D-ribulose 5-phosphate <-> D-xylulose 5-phosphate  (system)
   Genes: WP_003501311.1 or WP_003504202.1

Genes: WP_003501083.1, WP_003502144.1, WP_003503902.1, WP_044911353.1, WP_003498084.1, WP_003501899.1, WP_003504875.1, WP_003498754.1, WP_003503291.1, WP_003504762.1, WP_003504771.1, WP_003504937.1, WP_003501311.1, WP_003504202.1, WP_003500449.1